Biosynthesis of secondary metabolites - Azoarcus olearius DQS-4 (part 2 of 3)
KEGG pathway aoa01110
Organism: Azoarcus olearius DQS-4 (Prokaryotes > Bacteria > Betaproteobacteria > Azoarcus)
The steps and any description are KEGG's general ones. This genome's genes are matched to them by orthology.

C5 isoprenoid biosynthesis, non-mevalonate pathway (module M00096, partly present)
Step 3: 2-C-Methyl-D-erythritol 4-phosphate <=> 4-(Cytidine 5'-diphospho)-2-C-methyl-D-erythritol. 2-C-Methyl-D-erythritol 4-phosphate + CTP <=> 4-(Cytidine 5'-diphospho)-2-C-methyl-D-erythritol + Diphosphate (R05633, EC 2.7.7.60). Catalysed by 2-C-methyl-D-erythritol 4-phosphate cytidylyltransferase: dqs_1832.
Step 4: 4-(Cytidine 5'-diphospho)-2-C-methyl-D-erythritol <=> 2-Phospho-4-(cytidine 5'-diphospho)-2-C-methyl-D-erythritol. 4-(Cytidine 5'-diphospho)-2-C-methyl-D-erythritol + ATP <=> 2-Phospho-4-(cytidine 5'-diphospho)-2-C-methyl-D-erythritol + ADP (R05634, EC 2.7.1.148). Catalysed by 4-diphosphocytidyl-2-C-methyl-D-erythritol kinase: dqs_0831.
Step 5: 2-Phospho-4-(cytidine 5'-diphospho)-2-C-methyl-D-erythritol <=> 2-C-Methyl-D-erythritol 2,4-cyclodiphosphate. 2-Phospho-4-(cytidine 5'-diphospho)-2-C-methyl-D-erythritol <=> 2-C-Methyl-D-erythritol 2,4-cyclodiphosphate + CMP (R05637, EC 4.6.1.12). Catalysed by 2-C-methyl-D-erythritol 2,4-cyclodiphosphate synthase: dqs_1833.
Step 6: 2-C-Methyl-D-erythritol 2,4-cyclodiphosphate <=> 1-Hydroxy-2-methyl-2-butenyl 4-diphosphate. 2-C-Methyl-D-erythritol 2,4-cyclodiphosphate + 2 Reduced ferredoxin <=> 1-Hydroxy-2-methyl-2-butenyl 4-diphosphate + H2O + 2 Oxidized ferredoxin (R08689, EC 1.17.7.1). Catalysed by (E)-4-hydroxy-3-methylbut-2-enyl-diphosphate synthase: dqs_0999. Alternatively: 1-Hydroxy-2-methyl-2-butenyl 4-diphosphate + H2O + Oxidized flavodoxin <=> 2-C-Methyl-D-erythritol 2,4-cyclodiphosphate + Reduced flavodoxin (R10859, EC 1.17.7.3). Catalysed by (E)-4-hydroxy-3-methylbut-2-enyl-diphosphate synthase: dqs_0999.
Step 7: 1-Hydroxy-2-methyl-2-butenyl 4-diphosphate <=> Isopentenyl diphosphate. 1-Hydroxy-2-methyl-2-butenyl 4-diphosphate + 2 Reduced ferredoxin + 2 H+ <=> Isopentenyl diphosphate + 2 Oxidized ferredoxin + H2O (R05884, EC 1.17.7.4). Catalysed by 4-hydroxy-3-methylbut-2-en-1-yl diphosphate reductase: dqs_1317.
Step 8: Isopentenyl diphosphate <=> Dimethylallyl diphosphate. Reaction R01123. No gene is listed for this step.

Lysine biosynthesis, DAP aminotransferase pathway, aspartate => lysine (module M00527, partly present)
Step 1: L-Aspartate <=> 4-Phospho-L-aspartate. Reaction R00480 (dqs_3247), as in step 1 of module M00018.
Step 2: 4-Phospho-L-aspartate <=> L-Aspartate 4-semialdehyde. Reaction R02291 (dqs_1150), as in step 2 of module M00018.
Step 3: L-Aspartate 4-semialdehyde <=> (2S,4S)-4-Hydroxy-2,3,4,5-tetrahydrodipicolinate. L-Aspartate 4-semialdehyde + Pyruvate <=> (2S,4S)-4-Hydroxy-2,3,4,5-tetrahydrodipicolinate + H2O (R10147, EC 4.3.3.7). Catalysed by 4-hydroxy-tetrahydrodipicolinate synthase: dqs_1206.
Step 4: (2S,4S)-4-Hydroxy-2,3,4,5-tetrahydrodipicolinate <=> 2,3,4,5-Tetrahydrodipicolinate. 2,3,4,5-Tetrahydrodipicolinate + NAD+ + H2O <=> (2S,4S)-4-Hydroxy-2,3,4,5-tetrahydrodipicolinate + NADH + H+ (R04198, EC 1.17.1.8). Catalysed by 4-hydroxy-tetrahydrodipicolinate reductase: dqs_2737. Alternatively: 2,3,4,5-Tetrahydrodipicolinate + NADP+ + H2O <=> (2S,4S)-4-Hydroxy-2,3,4,5-tetrahydrodipicolinate + NADPH + H+ (R04199, EC 1.17.1.8). Catalysed by 4-hydroxy-tetrahydrodipicolinate reductase: dqs_2737.
Step 5: 2,3,4,5-Tetrahydrodipicolinate <=> LL-2,6-Diaminoheptanedioate. Reaction R07613. No gene is listed for this step.
Step 6: LL-2,6-Diaminoheptanedioate <=> meso-2,6-Diaminoheptanedioate (R02735, EC 5.1.1.7). Catalysed by diaminopimelate epimerase: dqs_0662.
Step 7: meso-2,6-Diaminoheptanedioate <=> L-Lysine. meso-2,6-Diaminoheptanedioate <=> L-Lysine + CO2 (R00451, EC 4.1.1.20). Catalysed by diaminopimelate decarboxylase: dqs_3385, dqs_3799.

Ornithine-ammonia cycle (module M00978, partly present)
Step 1: Ammonia <=> L-Glutamine. ATP + L-Glutamate + Ammonia <=> ADP + Orthophosphate + L-Glutamine (R00253, EC 6.3.1.2). Catalysed by glutamine synthetase: dqs_3146.
Step 2: L-Glutamine <=> Carbamoyl phosphate. 2 ATP + L-Glutamine + HCO3- + H2O <=> 2 ADP + Orthophosphate + L-Glutamate + Carbamoyl phosphate (R00575, EC 6.3.5.5). Catalysed by carbamoyl-phosphate synthase large subunit: dqs_1505; carbamoyl-phosphate synthase small subunit: dqs_1504.
Step 3: Carbamoyl phosphate <=> L-Citrulline. Carbamoyl phosphate + L-Ornithine <=> Orthophosphate + L-Citrulline (R01398, EC 2.1.3.3). Catalysed by ornithine carbamoyltransferase: dqs_2320.
Step 4: L-Citrulline <=> N-(L-Arginino)succinate. ATP + L-Citrulline + L-Aspartate <=> AMP + Diphosphate + N-(L-Arginino)succinate (R01954, EC 6.3.4.5). Catalysed by argininosuccinate synthase: dqs_2319.
Step 5: N-(L-Arginino)succinate <=> L-Arginine. N-(L-Arginino)succinate <=> Fumarate + L-Arginine (R01086, EC 4.3.2.1). Catalysed by argininosuccinate lyase: dqs_1090.
Step 6: L-Arginine <=> CO2 + Ammonia. Reaction R13308. No gene is listed for this step.

Pantothenate biosynthesis, valine/L-aspartate => pantothenate (module M00119, partly present)
Step 1: L-Valine <=> 3-Methyl-2-oxobutanoic acid. Reaction R01214 (dqs_0142, dqs_2910), as in step 5 of module M00019.
Step 2: 3-Methyl-2-oxobutanoic acid <=> 2-Dehydropantoate. 5,10-Methylenetetrahydrofolate + 3-Methyl-2-oxobutanoic acid + H2O <=> Tetrahydrofolate + 2-Dehydropantoate (R01226, EC 2.1.2.11). Catalysed by 3-methyl-2-oxobutanoate hydroxymethyltransferase: dqs_3276.
Step 3: 2-Dehydropantoate <=> (R)-Pantoate. (R)-Pantoate + NADP+ <=> 2-Dehydropantoate + NADPH + H+ (R02472, EC 1.1.1.169). Catalysed by 2-dehydropantoate 2-reductase: dqs_0206, dqs_2149, dqs_2516, dqs_2615, dqs_2768.
Step 4: New starting compound: L-Aspartate <=> beta-Alanine. Reaction R00489. No gene is listed for this step.
Step 5: (R)-Pantoate + beta-Alanine <=> Pantothenate. ATP + (R)-Pantoate + beta-Alanine <=> AMP + Diphosphate + Pantothenate (R02473, EC 6.3.2.1). Catalysed by pantoate--beta-alanine ligase: dqs_3277.

C10-C20 isoprenoid biosynthesis, bacteria (module M00364, partly present)
Step 1: Dimethylallyl diphosphate + Isopentenyl diphosphate <=> Geranyl diphosphate. Dimethylallyl diphosphate + Isopentenyl diphosphate <=> Diphosphate + Geranyl diphosphate (R01658, EC 2.5.1.1). Catalysed by farnesyl diphosphate synthase: dqs_1314.
Step 2: Geranyl diphosphate + Isopentenyl diphosphate <=> trans,trans-Farnesyl diphosphate. Geranyl diphosphate + Isopentenyl diphosphate <=> Diphosphate + trans,trans-Farnesyl diphosphate (R02003, EC 2.5.1.10). Catalysed by farnesyl diphosphate synthase: dqs_1314.
Step 3: trans,trans-Farnesyl diphosphate + Isopentenyl diphosphate <=> Geranylgeranyl diphosphate. Reaction R02061. No gene is listed for this step.

Further reactions
- 3-Oxo-OPC8-CoA <=> OPC6-CoA. OPC6-CoA + Acetyl-CoA <=> CoA + 3-Oxo-OPC8-CoA (R07891, EC 2.3.1.16). Catalysed by acetyl-CoA acyltransferase: dqs_0480.
- 3-Oxo-OPC6-CoA <=> OPC4-CoA. OPC4-CoA + Acetyl-CoA <=> CoA + 3-Oxo-OPC6-CoA (R07895, EC 2.3.1.16). Catalysed by acetyl-CoA acyltransferase: dqs_0480.
- 3-Oxo-OPC4-CoA <=> (+)-7-Isojasmonic acid CoA. (+)-7-Isojasmonic acid CoA + Acetyl-CoA <=> CoA + 3-Oxo-OPC4-CoA (R07899, EC 2.3.1.16). Catalysed by acetyl-CoA acyltransferase: dqs_0480.
- Geranylgeranyl diphosphate <=> Prephytoene diphosphate. 2 Geranylgeranyl diphosphate <=> Diphosphate + Prephytoene diphosphate (R02065, EC 2.5.1.32). Catalysed by 15-cis-phytoene synthase: dqs_2039.
- Prephytoene diphosphate <=> 15-cis-Phytoene. Prephytoene diphosphate <=> Diphosphate + 15-cis-Phytoene (R04218, EC 2.5.1.32). Catalysed by 15-cis-phytoene synthase: dqs_2039.
- Acetyl-CoA <=> Acetoacetyl-CoA. 2 Acetyl-CoA <=> CoA + Acetoacetyl-CoA (R00238, EC 2.3.1.16, 2.3.1.9). Catalysed by acetyl-CoA C-acetyltransferase: dqs_0404, dqs_0475, dqs_2305, dqs_2650; acetyl-CoA acyltransferase: dqs_0480.
- trans-Anhydromevalonate 5-phosphate <=> Isopentenyl phosphate. trans-Anhydromevalonate 5-phosphate <=> Isopentenyl phosphate + CO2 (R12895, EC 4.1.1.126). Catalysed by flavin prenyltransferase: dqs_3966.
- 2-Phosphoglycolate <=> Glycolate. 2-Phosphoglycolate + H2O <=> Glycolate + Orthophosphate (R01334, EC 3.1.3.18). Catalysed by phosphoglycolate phosphatase: dqs_1740, dqs_2778, dqs_3464.
- Glycolate + Oxygen <=> Glyoxylate + Hydrogen peroxide (R00475, EC 1.1.3.15). Catalysed by glycolate dehydrogenase FAD-linked subunit: dqs_1099; glycolate dehydrogenase FAD-binding subunit: dqs_1101; glycolate dehydrogenase iron-sulfur subunit: dqs_1102.
- Hydrogen peroxide <=> Oxygen. 2 Hydrogen peroxide <=> Oxygen + 2 H2O (R00009, EC 1.11.1.6). Catalysed by catalase: dqs_3919.
- Glycine <=> L-Serine. 5,10-Methylenetetrahydrofolate + Glycine + H2O <=> Tetrahydrofolate + L-Serine (R00945, EC 2.1.2.1). Catalysed by glycine hydroxymethyltransferase: dqs_2940.
- Hydroxypyruvate <=> D-Glycerate. D-Glycerate + NAD+ <=> Hydroxypyruvate + NADH + H+ (R01388, EC 1.1.1.29). Catalysed by glycerate dehydrogenase: dqs_0896.
- Glycine <=> Ammonia. Glycine + Tetrahydrofolate + NAD+ <=> 5,10-Methylenetetrahydrofolate + Ammonia + CO2 + NADH + H+ (R01221, EC 1.4.1.27). Catalysed by glycine cleavage system P protein (glycine dehydrogenase): dqs_1400; dihydrolipoyl dehydrogenase: dqs_1493, dqs_1680; glycine cleavage system T protein (aminomethyltransferase): dqs_1402; glycine cleavage system H protein: dqs_1401.
- 1,4-Dihydroxy-2-naphthoate + all-trans-Polyprenyl diphosphate <=> Demethylmenaquinol. all-trans-Polyprenyl diphosphate + 1,4-Dihydroxy-2-naphthoate <=> Demethylmenaquinol + Diphosphate + CO2 (R10757, EC 2.5.1.74). Catalysed by 1,4-dihydroxy-2-naphthoate polyprenyltransferase: dqs_3756.
- Demethylmenaquinol <=> Menaquinol. Demethylmenaquinol + S-Adenosyl-L-methionine <=> Menaquinol + S-Adenosyl-L-homocysteine (R09736, EC 2.1.1.163). Catalysed by demethylmenaquinone methyltransferase / 2-methoxy-6-polyprenyl-1,4-benzoquinol methylase: dqs_0171, dqs_4092.
- 3,4-Dihydroxy-L-phenylalanine <=> 4,5-seco-Dopa. 3,4-Dihydroxy-L-phenylalanine + Oxygen <=> 4,5-seco-Dopa (R08836, EC 1.13.11.-). Catalysed by 4,5-DOPA dioxygenase extradiol: dqs_3007.
- D-Fructose 6-phosphate <=> D-Mannose 6-phosphate. D-Mannose 6-phosphate <=> D-Fructose 6-phosphate (R00772, EC 5.3.1.8). Catalysed by mannose-1-phosphate guanylyltransferase / mannose-6-phosphate isomerase: dqs_2214.
- D-Mannose 6-phosphate <=> D-Mannose 1-phosphate (R01818, EC 5.4.2.8). Catalysed by phosphomannomutase / phosphoglucomutase: dqs_2913.
- D-Mannose 1-phosphate <=> GDP-mannose. GTP + D-Mannose 1-phosphate <=> Diphosphate + GDP-mannose (R00885, EC 2.7.7.13). Catalysed by mannose-1-phosphate guanylyltransferase: dqs_2364; mannose-1-phosphate guanylyltransferase / mannose-6-phosphate isomerase: dqs_2214.
- Uroporphyrinogen III <=> Precorrin 2. 2 S-Adenosyl-L-methionine + Uroporphyrinogen III <=> 2 S-Adenosyl-L-homocysteine + Precorrin 2 (R03194, EC 2.1.1.107). Catalysed by uroporphyrin-III C-methyltransferase: dqs_1019, dqs_3694; uroporphyrin-III C-methyltransferase: dqs_1096.
- Anthranilate <=> Anthraniloyl-CoA. ATP + Anthranilate + CoA <=> AMP + Diphosphate + Anthraniloyl-CoA (R00982, EC 6.2.1.32). Catalysed by 2-aminobenzoate-CoA ligase: dqs_2151.
- Anthraniloyl-CoA <=> 2-Methylquinolin-4-ol. Anthraniloyl-CoA + 2 Malonyl-CoA <=> 2-Methylquinolin-4-ol + 3 CO2 + 3 CoA (R12049, EC 2.3.1.-). Catalysed by acyl carrier protein: dqs_0275, dqs_0298, dqs_1751, dqs_3389.
- Indoleglycerol phosphate <=> Indole. Indoleglycerol phosphate <=> Indole + D-Glyceraldehyde 3-phosphate (R02340, EC 4.2.1.20). Catalysed by tryptophan synthase alpha chain: dqs_1156; tryptophan synthase beta chain: dqs_1155.
- L-Methionine <=> S-Adenosyl-L-methionine. Orthophosphate + Diphosphate + S-Adenosyl-L-methionine <=> ATP + L-Methionine + H2O (R00177, EC 2.5.1.6). Catalysed by S-adenosylmethionine synthetase: dqs_0658.
- Phosphoenolpyruvate <=> 3-Phosphonopyruvate (R00661, EC 5.4.2.9). Catalysed by phosphoenolpyruvate phosphomutase / 2-hydroxyethylphosphonate cytidylyltransferase: dqs_2833.
- 3-Phosphonopyruvate <=> Phosphonoacetaldehyde. 3-Phosphonopyruvate <=> Phosphonoacetaldehyde + CO2 (R04053, EC 4.1.1.82). Catalysed by phosphonopyruvate decarboxylase: dqs_2834.
- 2-Hydroxyethylphosphonate <=> Cytidine 5'-{[hydroxy(2-hydroxyethyl)phosphonoyl]phosphate}. 2-Hydroxyethylphosphonate + CTP <=> Cytidine 5'-{[hydroxy(2-hydroxyethyl)phosphonoyl]phosphate} + Diphosphate (R12498, EC 2.7.7.104). Catalysed by phosphoenolpyruvate phosphomutase / 2-hydroxyethylphosphonate cytidylyltransferase: dqs_2833.
- Prephenate <=> L-Arogenate. Oxaloacetate + L-Arogenate <=> L-Aspartate + Prephenate (R01731, EC 2.6.1.57). Catalysed by aromatic-amino-acid transaminase: dqs_1735.
- L-Arogenate <=> L-Phenylalanine. L-Arogenate <=> L-Phenylalanine + H2O + CO2 (R00691, EC 4.2.1.51). Catalysed by chorismate mutase / prephenate dehydratase: dqs_1176.
- Cadaverine => N-Hydroxycadaverine. Cadaverine + FADH2 + Oxygen <=> N-Hydroxycadaverine + FAD + H2O (R13598, EC 1.14.13.-). Catalysed by putrescine/cadaverine/1,3-diaminopropane N-hydroxylase: dqs_2667.
- N-Hydroxycadaverine => N1-Hydroxy-N1-succinylcadaverine. N-Hydroxycadaverine + Succinyl-CoA <=> N1-Hydroxy-N1-succinylcadaverine + CoA (R13599, EC 2.3.1.-). Catalysed by hydroxycadaverine acyltransferase: dqs_2665.
- L-Glutamate + L-Cysteine => gamma-L-Glutamyl-L-cysteine. ATP + L-Glutamate + L-Cysteine <=> ADP + Orthophosphate + gamma-L-Glutamyl-L-cysteine (R00894, EC 6.3.2.2). Catalysed by glutamate---cysteine ligase: dqs_3907.
- L-Histidine => Hercynine. L-Histidine + 3 S-Adenosyl-L-methionine + H+ <=> Hercynine + 3 S-Adenosyl-L-homocysteine (R01169, EC 2.1.1.44). Catalysed by L-histidine Nalpha-methyltransferase: dqs_1873.
- trans,trans-Farnesyl diphosphate <=> di-trans,poly-cis-Undecaprenyl diphosphate. trans,trans-Farnesyl diphosphate + 8 Isopentenyl diphosphate <=> di-trans,poly-cis-Undecaprenyl diphosphate + 8 Diphosphate (R06447, EC 2.5.1.31). Catalysed by undecaprenyl diphosphate synthase: dqs_2060.
- trans,trans-Farnesyl diphosphate <=> all-trans-Octaprenyl diphosphate. trans,trans-Farnesyl diphosphate + 5 Isopentenyl diphosphate <=> all-trans-Octaprenyl diphosphate + 5 Diphosphate (R09248, EC 2.5.1.90). Catalysed by octaprenyl-diphosphate synthase: dqs_1115.
- S-Farnesyl protein <=> Protein C-terminal S-farnesyl-L-cysteine. S-Farnesyl protein + H2O <=> Protein C-terminal S-farnesyl-L-cysteine + Peptide (R09845, EC 3.4.24.84). Catalysed by STE24 endopeptidase: dqs_1640.
- Acyl-carrier protein + Malonyl-CoA <=> Malonyl-[acyl-carrier protein]. Malonyl-CoA + Acyl-carrier protein <=> CoA + Malonyl-[acyl-carrier protein] (R01626, EC 2.3.1.39). Catalysed by [acyl-carrier-protein] S-malonyltransferase: dqs_1749.
- Acetyl-CoA <=> Malonyl-CoA. ATP + Acetyl-CoA + HCO3- <=> ADP + Orthophosphate + Malonyl-CoA (R00742, EC 6.4.1.2). Catalysed by acetyl-CoA carboxylase, biotin carboxylase subunit: dqs_0933; acetyl-CoA carboxylase carboxyl transferase subunit alpha: dqs_0987; acetyl-CoA carboxylase carboxyl transferase subunit beta: dqs_1157; acetyl-CoA carboxylase biotin carboxyl carrier protein: dqs_0935.
- Acetaldehyde <=> Acetate. Acetaldehyde + NAD+ + H2O <=> Acetate + NADH + H+ (R00710, EC 1.2.1.3). Catalysed by aldehyde dehydrogenase (NAD+): dqs_0229, dqs_2991.
- Acetate <=> Acetyl-CoA. ATP + Acetate + CoA <=> AMP + Diphosphate + Acetyl-CoA (R00235, EC 6.2.1.1). Catalysed by acetyl-CoA synthetase: dqs_2558.
- Propanoyl-CoA + Acetyl-CoA <=> 2-Methylacetoacetyl-CoA. Propanoyl-CoA + Acetyl-CoA <=> CoA + 2-Methylacetoacetyl-CoA (R00927, EC 2.3.1.16). Catalysed by acetyl-CoA acyltransferase: dqs_0480.
- Acetaldehyde <=> Acetate. Acetaldehyde + NADP+ + H2O <=> Acetate + NADPH + H+ (R00711, EC 1.2.1.-). Catalysed by aldehyde dehydrogenase: dqs_3079.
- Malonyl-CoA <=> Dodecanoyl-[acyl-carrier protein]. Malonyl-CoA + Acetyl-CoA <=> Dodecanoyl-[acyl-carrier protein] (R11671). Catalysed by 3-oxoacyl-[acyl-carrier protein] reductase: dqs_1750, dqs_4058; enoyl-[acyl-carrier protein] reductase I: dqs_1692, dqs_2262; [acyl-carrier-protein] S-malonyltransferase: dqs_1749.
- 4-Hydroxybenzoyl-CoA <=> 4-Hydroxybenzoate. 4-Hydroxybenzoyl-CoA + H2O <=> 4-Hydroxybenzoate + CoA (R01301, EC 3.1.2.23). Catalysed by 4-hydroxybenzoyl-CoA thioesterase: dqs_2084, dqs_2648, dqs_3178.
- Pyruvate <=> Phosphoenolpyruvate. ATP + Pyruvate + H2O <=> AMP + Phosphoenolpyruvate + Orthophosphate (R00199, EC 2.7.9.2). Catalysed by pyruvate, water dikinase: dqs_2300.
- Pyruvate <=> Phosphoenolpyruvate. ATP + Pyruvate <=> ADP + Phosphoenolpyruvate (R00200, EC 2.7.1.40). Catalysed by pyruvate kinase: dqs_2981.
- Pyruvate <=> Acetyl-CoA. Pyruvate + CoA + NAD+ <=> Acetyl-CoA + CO2 + NADH + H+ (R00209, EC 1.2.1.104). Catalysed by pyruvate dehydrogenase E1 component: dqs_1495; dihydrolipoyl dehydrogenase: dqs_1493, dqs_1680; pyruvate dehydrogenase E2 component (dihydrolipoyllysine-residue acetyltransferase): dqs_1494.
- Oxaloacetate <=> Phosphoenolpyruvate. GTP + Oxaloacetate <=> GDP + Phosphoenolpyruvate + CO2 (R00431, EC 4.1.1.32). Catalysed by phosphoenolpyruvate carboxykinase (GTP): dqs_0890.
- Oxaloacetate <=> Phosphoenolpyruvate. ITP + Oxaloacetate <=> IDP + Phosphoenolpyruvate + CO2 (R00726, EC 4.1.1.32). Catalysed by phosphoenolpyruvate carboxykinase (GTP): dqs_0890.
- 4-Coumarate <=> 4-Hydroxystyrene. 4-Coumarate <=> 4-Hydroxystyrene + CO2 (R02952, EC 4.1.1.102). Catalysed by flavin prenyltransferase: dqs_3966.
- Sinapyl alcohol <=> Syringyl lignin (R03919, EC 1.11.1.21). Catalysed by catalase-peroxidase: dqs_3125.
- Dopamine <=> 3,4-Dihydroxyphenylacetaldehyde. Dopamine + H2O + Oxygen <=> 3,4-Dihydroxyphenylacetaldehyde + Ammonia + Hydrogen peroxide (R04300, EC 1.4.3.4). Catalysed by monoamine oxidase: dqs_2919.
- (S)-4-Hydroxymandelate <=> 4-Hydroxyphenylglyoxylate. (S)-4-Hydroxymandelate + Oxygen <=> 4-Hydroxyphenylglyoxylate + Hydrogen peroxide (R06633, EC 1.1.3.46). Catalysed by 4-hydroxymandelate oxidase: dqs_0678.
- L-Tyrosine <=> 3-(4-Hydroxyphenyl)pyruvate. L-Tyrosine + 2-Oxoglutarate <=> 3-(4-Hydroxyphenyl)pyruvate + L-Glutamate (R00734, EC 2.6.1.57, 2.6.1.9). Catalysed by histidinol-phosphate aminotransferase: dqs_1177, dqs_3485; aromatic-amino-acid transaminase: dqs_1735.
- Coniferyl alcohol <=> Guaiacyl lignin (R02596, EC 1.11.1.21). Catalysed by catalase-peroxidase: dqs_3125.
- 4-Coumaryl alcohol <=> p-Hydroxyphenyl lignin (R04007, EC 1.11.1.21). Catalysed by catalase-peroxidase: dqs_3125.
- Dimethylallyl diphosphate <=> tRNA containing 6-isopentenyladenosine. Dimethylallyl diphosphate + tRNA adenine <=> Diphosphate + tRNA containing 6-isopentenyladenosine (R01122, EC 2.5.1.75). Catalysed by tRNA dimethylallyltransferase: dqs_3263.
- Dimethylallyl diphosphate <=> 1-Hydroxy-2-methyl-2-butenyl 4-diphosphate. Dimethylallyl diphosphate + 2 Oxidized ferredoxin + H2O <=> 1-Hydroxy-2-methyl-2-butenyl 4-diphosphate + 2 Reduced ferredoxin + 2 H+ (R08210, EC 1.17.7.4). Catalysed by 4-hydroxy-3-methylbut-2-en-1-yl diphosphate reductase: dqs_1317.
- Menaquinone <=> Menaquinol. Menaquinone + H+ + NADH <=> Menaquinol + NAD+ (R02964, EC 1.6.5.2). Catalysed by NAD(P)H dehydrogenase (quinone): dqs_1600, dqs_1706; NAD(P)H dehydrogenase (quinone): dqs_3103, dqs_3296, dqs_3659.
- Phylloquinol <=> Phylloquinone. Phylloquinone + NADH + H+ <=> Phylloquinol + NAD+ (R03816, EC 1.6.5.2). Catalysed by NAD(P)H dehydrogenase (quinone): dqs_1600, dqs_1706; NAD(P)H dehydrogenase (quinone): dqs_3103, dqs_3296, dqs_3659.
- L-Valine <=> 3-Methyl-2-oxobutanoic acid. L-Valine + Pyruvate <=> 3-Methyl-2-oxobutanoic acid + L-Alanine (R01215, EC 2.6.1.66). Catalysed by alanine-synthesizing transaminase: dqs_2211.
- 2-Oxoglutarate <=> Succinyl-CoA. 2-Oxoglutarate + CoA + NAD+ <=> Succinyl-CoA + CO2 + NADH + H+ (R08549, EC 1.2.1.105). Catalysed by 2-oxoglutarate dehydrogenase E1 component: dqs_1678; dihydrolipoyl dehydrogenase: dqs_1493, dqs_1680; 2-oxoglutarate dehydrogenase E2 component (dihydrolipoamide succinyltransferase): dqs_1679.
- L-Glutamate <=> 2-Oxoglutarate. 2 L-Glutamate + NADP+ <=> L-Glutamine + 2-Oxoglutarate + NADPH + H+ (R00114, EC 1.4.1.13). Catalysed by glutamate synthase (NADPH) large chain: dqs_3787; glutamate synthase (NADPH) small chain: dqs_3786.
- L-Glutamate <=> L-Glutamyl 5-phosphate. ATP + L-Glutamate <=> ADP + L-Glutamyl 5-phosphate (R00239, EC 2.7.2.11). Catalysed by glutamate 5-kinase: dqs_3302.
- L-Glutamate <=> N-Acetyl-L-glutamate. Acetyl-CoA + L-Glutamate <=> CoA + N-Acetyl-L-glutamate (R00259, EC 2.3.1.1). Catalysed by amino-acid N-acetyltransferase: dqs_3856; glutamate N-acetyltransferase / amino-acid N-acetyltransferase: dqs_0966; amino-acid N-acetyltransferase: dqs_2969.
- N-Acetyl-L-glutamate <=> N-Acetyl-L-glutamate 5-phosphate. ATP + N-Acetyl-L-glutamate <=> ADP + N-Acetyl-L-glutamate 5-phosphate (R02649, EC 2.7.2.8). Catalysed by acetylglutamate kinase: dqs_3381.
- Uroporphyrinogen I <=> Coproporphyrinogen I. Uroporphyrinogen I <=> Coproporphyrinogen I + 4 CO2 (R04972, EC 4.1.1.37). Catalysed by uroporphyrinogen decarboxylase: dqs_4122.
- Heme <=> Heme O. Heme + H2O + trans,trans-Farnesyl diphosphate <=> Heme O + Diphosphate (R07411, EC 2.5.1.141). Catalysed by heme o synthase: dqs_3432.
- Heme O <=> Heme A. Heme O + H2O + 2 Acceptor <=> Heme A + 2 Reduced acceptor (R07412, EC 1.17.99.9). Catalysed by heme a synthase: dqs_3433.
- 3-Phospho-D-glycerate <=> 3-Phospho-D-glyceroyl phosphate. ATP + 3-Phospho-D-glycerate <=> ADP + 3-Phospho-D-glyceroyl phosphate (R01512, EC 2.7.2.3). Catalysed by phosphoglycerate kinase: dqs_2978.
- 3-Phospho-D-glycerate <=> 3-Phosphonooxypyruvate. 3-Phospho-D-glycerate + NAD+ <=> 3-Phosphonooxypyruvate + NADH + H+ (R01513, EC 1.1.1.95). Catalysed by D-3-phosphoglycerate dehydrogenase / 2-oxoglutarate reductase: dqs_3230.
- L-Serine <=> Pyruvate. L-Serine <=> Pyruvate + Ammonia (R00220, EC 4.3.1.19). Catalysed by threonine dehydratase: dqs_0510.
- L-Serine <=> O-Phospho-L-serine. O-Phospho-L-serine + H2O <=> L-Serine + Orthophosphate (R00582, EC 3.1.3.3). Catalysed by phosphoserine phosphatase: dqs_1818; phosphoserine / homoserine phosphotransferase: dqs_3894.
- O-Phospho-L-serine <=> 3-Phosphonooxypyruvate. O-Phospho-L-serine + 2-Oxoglutarate <=> 3-Phosphonooxypyruvate + L-Glutamate (R04173, EC 2.6.1.52). Catalysed by phosphoserine aminotransferase: dqs_1175.
- L-Cystathionine <=> L-Homocysteine. L-Cystathionine + H2O <=> L-Homocysteine + Ammonia + Pyruvate (R01286, EC 4.4.1.13). Catalysed by cysteine-S-conjugate beta-lyase: dqs_3519.
- L-Homocysteine <=> L-Methionine. 5-Methyltetrahydrofolate + L-Homocysteine <=> Tetrahydrofolate + L-Methionine (R00946, EC 2.1.1.13). Catalysed by 5-methyltetrahydrofolate--homocysteine methyltransferase: dqs_3877.
- 2-(2'-Methylthio)ethylmalic acid <=> 3-(2'-Methylthio)ethylmalic acid (R08620, EC 4.2.1.170). Catalysed by 3-isopropylmalate/(R)-2-methylmalate dehydratase large subunit: dqs_1147.
- 2-Oxo-5-methylthiopentanoic acid <=> Homomethionine. 2-Oxo-5-methylthiopentanoic acid + L-Amino acid <=> Homomethionine + 2-Oxo acid (R08622, EC 2.6.1.-). Catalysed by branched-chain amino acid aminotransferase: dqs_0142, dqs_2910.
- D-Glycerate <=> 2-Phospho-D-glycerate. D-Glycerate + ATP <=> 2-Phospho-D-glycerate + ADP (R08572, EC 2.7.1.165). Catalysed by glycerate 2-kinase: dqs_1270.
- 2-Phospho-D-glycerate <=> Phosphoenolpyruvate. 2-Phospho-D-glycerate <=> Phosphoenolpyruvate + H2O (R00658, EC 4.2.1.11). Catalysed by enolase 1/2/3: dqs_2277.
- 2-Phospho-D-glycerate <=> 3-Phospho-D-glycerate (R01518, EC 5.4.2.11). Catalysed by 2,3-bisphosphoglycerate-dependent phosphoglycerate mutase: dqs_2947; 2,3-bisphosphoglycerate-dependent phosphoglycerate mutase: dqs_2933.
- Ammonia <=> L-Glutamine. L-Glutamine + H2O <=> L-Glutamate + Ammonia (R00256, EC 3.5.1.38, 6.3.5.5). Catalysed by carbamoyl-phosphate synthase large subunit: dqs_1505; carbamoyl-phosphate synthase small subunit: dqs_1504; glutamin-(asparagin-)ase: dqs_0449.
- L-Proline <=> (S)-1-Pyrroline-5-carboxylate. L-Proline + NAD+ <=> (S)-1-Pyrroline-5-carboxylate + NADH + H+ (R01248, EC 1.5.1.2). Catalysed by pyrroline-5-carboxylate reductase: dqs_3609.
- L-Proline <=> (S)-1-Pyrroline-5-carboxylate. L-Proline + NADP+ <=> (S)-1-Pyrroline-5-carboxylate + NADPH + H+ (R01251, EC 1.5.1.2). Catalysed by pyrroline-5-carboxylate reductase: dqs_3609.
